One subsystem of bin32.mdl (vicru93/Community-scale-metabolic-modelling-in-AD), a genome-scale metabolic model of an organism or community that the file does not name: 17 reactions and 23 genes.
The model file names no subsystems; reactions are grouped by the subsystem or pathway that their identifiers have in BiGG, VMH, KEGG or MetaCyc, so a group may be only a fragment of its pathway.

reaction | equation | compartment | EC | gene rule | PMID
carbamoyl-phosphate:N2-succinyl-L-ornithine carbamoyltransferase | H+ + Carbamoylphosphate + N2-Succinyl-L-ornithine -> Phosphate + N-Succinyl-L-citrulline | cytosol | 2.1.3.11 | bin32_IDBA_re-assembly_contigs.fa_assembly.RAST.CDS.558_mRNA and bin32_IDBA_re-assembly_contigs.fa_assembly.RAST.CDS.558 | -
L-Arginine iminohydrolase | H2O + L-Arginine -> NH3 + Citrulline | cytosol | 3.5.3.6 | bin32_IDBA_re-assembly_contigs.fa_assembly.RAST.CDS.545 and bin32_IDBA_re-assembly_contigs.fa_assembly.RAST.CDS.545_mRNA | -
L-arginine carboxy-lyase (agmatine-forming) | L-Arginine + H+ -> CO2 + Agmatine | cytosol | 4.1.1.19 | bin32_IDBA_re-assembly_contigs.fa_assembly.RAST.CDS.1119 and bin32_IDBA_re-assembly_contigs.fa_assembly.RAST.CDS.1119_mRNA | -
Agmatine iminohydrolase | H2O + Agmatine -> NH3 + N-Carbamoylputrescine | cytosol | 3.5.3.12 | bin32_IDBA_re-assembly_contigs.fa_assembly.RAST.CDS.1040_mRNA and bin32_IDBA_re-assembly_contigs.fa_assembly.RAST.CDS.1040 | -
N-Carbamoylputrescine amidohydrolase | H2O + 2 H+ + N-Carbamoylputrescine -> CO2 + NH3 + Putrescine | cytosol | 3.5.1.53 | bin32_IDBA_re-assembly_contigs.fa_assembly.RAST.CDS.1041 and bin32_IDBA_re-assembly_contigs.fa_assembly.RAST.CDS.1041_mRNA | -
acetyl-CoA:putrescine N-acetyltransferase | Acetyl-CoA + Putrescine -> CoA + H+ + N-Acetylputrescine | cytosol | 2.3.1.57 | bin32_IDBA_re-assembly_contigs.fa_assembly.RAST.CDS.521 and bin32_IDBA_re-assembly_contigs.fa_assembly.RAST.CDS.521_mRNA | -
carboxyspermidine:NADP+ oxidoreductase | NADPH + H+ + Putrescine + L-Aspartate4-semialdehyde <-> H2O + NADP + (2S)-2-amino-5-[(3-aminopropyl)amino]pentanoate | cytosol | 1.5.1.43, 1.5.1.- | bin32_IDBA_re-assembly_contigs.fa_assembly.RAST.CDS.823_mRNA and bin32_IDBA_re-assembly_contigs.fa_assembly.RAST.CDS.823 | -
carboxyspermidine carboxy-lyase (spermidine-forming) | H+ + (2S)-2-amino-5-[(3-aminopropyl)amino]pentanoate -> CO2 + Spermidine | cytosol | 4.1.1.-, 4.1.1.96 | bin32_IDBA_re-assembly_contigs.fa_assembly.RAST.CDS.1164_mRNA and bin32_IDBA_re-assembly_contigs.fa_assembly.RAST.CDS.1164 | -
Spermidine acetyltransferase (N8) | Acetyl-CoA + Spermidine -> CoA + H+ + N8-Acetylspermidine | cytosol | 2.3.1.57 | bin32_IDBA_re-assembly_contigs.fa_assembly.RAST.CDS.521 and bin32_IDBA_re-assembly_contigs.fa_assembly.RAST.CDS.521_mRNA | -
L-Proline:NADP+ 5-oxidoreductase | NADP + L-Proline <-> NADPH + 2 H+ + 1-Pyrroline-5-carboxylate | cytosol | 1.5.1.2 | bin32_IDBA_re-assembly_contigs.fa_assembly.RAST.CDS.1190 and bin32_IDBA_re-assembly_contigs.fa_assembly.RAST.CDS.1190_mRNA | -
L-Proline:NAD+ 5-oxidoreductase | NAD + L-Proline <-> NADH + 2 H+ + 1-Pyrroline-5-carboxylate | cytosol | 1.5.1.2 | bin32_IDBA_re-assembly_contigs.fa_assembly.RAST.CDS.1190 and bin32_IDBA_re-assembly_contigs.fa_assembly.RAST.CDS.1190_mRNA | -
L-Ornithine:2-oxo-acid aminotransferase | 2-Oxoglutarate + Ornithine <-> L-Glutamate + L-Glutamate5-semialdehyde | cytosol | 2.6.1.13 | bin32_IDBA_re-assembly_contigs.fa_assembly.RAST.CDS.195 and bin32_IDBA_re-assembly_contigs.fa_assembly.RAST.CDS.195_mRNA | -
ATP:L-glutamate 5-phosphotransferase | ATP + L-Glutamate -> ADP + L-Glutamyl 5-phosphate | cytosol | 2.7.2.11 | bin32_IDBA_re-assembly_contigs.fa_assembly.RAST.CDS.1189 | -
L-glutamate-5-semialdehyde:NADP+ 5-oxidoreductase (phosphorylating) | NADPH + H+ + L-Glutamyl 5-phosphate -> NADP + Phosphate + L-Glutamate5-semialdehyde | cytosol | 1.2.1.41 | bin32_IDBA_re-assembly_contigs.fa_assembly.RAST.CDS.1188_mRNA and bin32_IDBA_re-assembly_contigs.fa_assembly.RAST.CDS.1188 | -
L-glutamate 5-semialdehyde dehydratase (spontaneous) | L-Glutamate5-semialdehyde -> H2O + H+ + 1-Pyrroline-5-carboxylate | cytosol | - | - | -
rxn05129 | Phosphocreatine -> Phosphate + Creatinine | cytosol | - | - | -
Carbamoyl-phosphate:L-ornithine carbamoyltransferase | Ornithine + Carbamoylphosphate -> Phosphate + H+ + Citrulline | cytosol | 2.1.3.3 | - | -

Subsystem: Arginine and proline metabolism